agita_genomic (mishakula-group/Dechloromonas_agitata_GSM): GDP-mannose biosynthesis
Organism: an organism or community that the file does not name
8 reactions and 3 genes.

1. D-glucose-6-phosphate aldose-ketose-isomerase (rxn00558_c0), EC 5.3.1.9
   D-glucose-6-phosphate-c0 ⇌ D-fructose-6-phosphate  (cytosol)
   Genes: NZ_KI912532_1_1506005_1504437

2. D-mannose-6-phosphate aldose-ketose-isomerase (rxn00559_c0), EC 5.3.1.8
   D-mannose-6-phosphate-c0 ⇌ D-fructose-6-phosphate  (cytosol)
   Genes: NZ_KI912532_1_2814150_2812711

3. beta-D-Glucose 6-phosphate ketol-isomerase (rxn02380_c0), EC 5.3.1.9
   beta-D-Glucose 6-phosphate-c0 ⇌ D-fructose-6-phosphate  (cytosol)
   Genes: NZ_KI912532_1_1506005_1504437

4. D-mannose 6-phosphate 1,6-phosphomutase (MPPM), EC 5.4.2.8, 2.7.5.7
   D-mannose-6-phosphate-c0 ⇌ D-Mannose1-phosphate-c0  (cytosol)
   Genes: NZ_KI912532_1_3613398_3614762

5. GTP:alpha-D-mannose-1-phosphate guanylyltransferase (MAN1PT), EC 2.7.7.13
   GTP-c0 + D-Mannose1-phosphate-c0 → PPi-c0 + GDP-mannose-c0  (cytosol)
   Genes: NZ_KI912532_1_2814150_2812711

6. alpha-D-Glucose 6-phosphate ketol-isomerase (rxn01977_c0), EC 5.3.1.9
   D-glucose-6-phosphate-c0 ⇌ beta-D-Glucose 6-phosphate-c0  (cytosol)
   Genes: NZ_KI912532_1_1506005_1504437

7. D-mannose-6-phosphate aldose-ketose-isomerase (rxn15270_c0), EC 5.3.1.8
   D-mannose-6-phosphate-c0 ⇌ beta-D-Fructose 6-phosphate-c0  (cytosol)
   Genes: NZ_KI912532_1_2814150_2812711

8. alpha-D-Glucose 6-phosphate ketol-isomerase (rxn15364_c0), EC 5.3.1.9
   alpha-D-Glucose 6-phosphate-c0 ⇌ beta-D-Fructose 6-phosphate-c0  (cytosol)
   Genes: NZ_KI912532_1_1506005_1504437

Genes: NZ_KI912532_1_1506005_1504437, NZ_KI912532_1_2814150_2812711, NZ_KI912532_1_3613398_3614762